EMBL GEMs Mycobacterium komanii GPK 1020: Pyrimidine metabolism
Organism: Mycobacterium komanii GPK 1020
3 reactions and 2 genes.
The model file names no subsystems; reactions are grouped by the subsystem or pathway that their identifiers have in BiGG, VMH, KEGG or MetaCyc, so a group may be only a fragment of its pathway.

- CTP + H+ + H2O -> Ammonium + UTP in the cytosol. DCTP deaminase (EC 3.5.4.13), encoded by WP_090277895.1.
- Cytidine + ITP -> CMP + H+ + IDP in the cytosol. ITP:cytidine 5'-phosphotransferase (EC 2.7.1.48), encoded by WP_090276437.1.
- ITP + Uridine -> H+ + IDP + UMP in the cytosol. Uridine kinase (ITP:Uridine) (EC 2.7.1.48), encoded by WP_090276437.1.